Sulfur relay system - Magnetospirillum sp. ME-1
KEGG pathway magn04122
Organism: Magnetospirillum sp. ME-1 (Prokaryotes > Bacteria > Alphaproteobacteria > Magnetospirillum)
The steps and any description are KEGG's general ones. This genome's genes are matched to them by orthology.
Class: Genetic Information Processing > Folding, sorting and degradation

Interactions and regulation (reference wiring, genes placed by orthology)
* WV31_18770 [iscS]/WV31_18775 [iscS] activates sseA.
* WV31_18770 [iscS]/WV31_18775 [iscS] activates WV31_16615 [tusA].
* WV31_16615 [tusA] activates WV31_00305 [tusD].
* WV31_00305 [tusD] activates WV31_00310 [tusC].
* WV31_15840 [moaD] binds WV31_13970 [moeB].
* WV31_15840 [moaD] activates WV31_15845 [MOCS2B].
* WV31_18770 [iscS]/WV31_18775 [iscS] activates WV31_13970 [moeB].
* WV31_00315 [tusB] activates WV31_00310 [tusC].

Genes
* WV31_18770: cysteine desulfurase [K04487; EC 2.8.1.7]
* WV31_18775: cysteine desulfurase IscS [K04487; EC 2.8.1.7]
* sseA (WV31_17375): 3-mercaptopyruvate sulfurtransferase [K01011; EC 2.8.1.1, 2.8.1.2]
* WV31_16615: SirA family protein [K04085; EC 2.8.1.-]
* WV31_00315: sulfur relay protein TusB [K07237]
* WV31_00310: sulfur oxidoreductase [K07236]
* WV31_00305: tRNA 2-thiouridine(34) synthase TusD [K07235; EC 2.8.1.-]
* [EC:2.8.1.-]
* WV31_18820: tRNA 2-thiouridine(34) synthase MnmA [K00566; EC 2.8.1.13]
* WV31_15845: molybdenum cofactor biosynthesis protein MoaE [K03635; EC 2.8.1.12]
* WV31_05420: cyclic pyranopterin phosphate synthase MoaA [K03639; EC 4.1.99.22]
* WV31_13415: cyclic pyranopterin phosphate synthase MoaA [K03639; EC 4.1.99.22]
* WV31_15840: molybdopterin converting factor subunit 1 [K03636]
* WV31_13970: adenylyltransferase [K21029; EC 2.7.7.80]
* WV31_19590: molybdenum cofactor biosynthesis protein [K03637; EC 4.6.1.17]
